Pyrimidine metabolism in an organism or community that the file does not name
Subsystem of new_model_v2 (LewisLabUCSD/celegans_reconciliation), a genome-scale metabolic model of an organism or community that the file does not name. It holds 53 reactions and 44 genes.

reaction | equation | compartment | EC | gene rule | PMID
RC00575: hydrogen-carbonate:L-glutamine amido-ligase (ADP-forming, carbamate-phosphorylating) | 2 ATP + H2O + L-Glutamine + Bicarbonate → 2 ADP + 2 H+ + Phosphate + L-Glutamate + Carbamoyl phosphate | cytosol | - | D2085.1 | -
RC01397: carbamoyl-phosphate:L-aspartate carbamoyltransferase | L-Aspartate + Carbamoyl phosphate → H+ + Phosphate + N-Carbamoyl-L-aspartate | cytosol | - | D2085.1 | -
RC01993: (S)-dihydroorotate amidohydrolase | H2O + (S)-dihydroorotate ⇌ H+ + N-Carbamoyl-L-aspartate | cytosol | - | D2085.1 | -
RM01868: (S)-dihydroorotate:quinone oxidoreductase | Ubiquinone [mitochondrion] + (S)-dihydroorotate [cytosol] → Ubiquinol [mitochondrion] + Orotate [cytosol] | several | - | W02D3.2 | -
RC01870: Orotidine-5-phosphate:diphosphate phospho-alpha-D-ribosyl-transferase | Diphosphate + orotidine-5-phosphate ⇌ 5-Phospho-alpha-D-ribose 1-diphosphate + Orotate | cytosol | - | R12E2.11 or T07C4.1 | -
RC00966: UMP:diphosphate phospho-alpha-D-ribosyltransferase | 5-Phospho-alpha-D-ribose 1-diphosphate + Uracil → Diphosphate + UMP | cytosol | - | C47B2.2 | -
RC00963: Uridine 5-monophosphate phosphohydrolase | H2O + UMP → Phosphate + Uridine | cytosol | - | F25B5.3 or Y10G11A.1 or Y71H10B.1 | -
RC00964: ATP:uridine 5-phosphotransferase | ATP + Uridine → ADP + H+ + UMP | cytosol | - | B0001.4 or F19B6.1 | -
RC00158: ATP:UMP phosphotransferase | ATP + UMP ⇌ ADP + UDP | cytosol | - | C29F7.3 or F40F8.1 | -
RC01876: Uridine:phosphate alpha-D-ribosyltransferase | Phosphate + Uridine ⇌ alpha-D-Ribose 1-phosphate + Uracil | cytosol | - | ZK783.2 | -
RC00978: 5,6-Dihydrouracil:NADP+ oxidoreductase | Nicotinamide adenine dinucleotide phosphate + 5,6-dihydrouracil ⇌ H+ + Nicotinamide adenine dinucleotide phosphate - reduced + Uracil | cytosol | - | C25F6.3 | -
RC01055: uracil hydro-lyase | alpha-D-Ribose 5-phosphate + Uracil ⇌ H2O + Pseudouridine 5-phosphate | cytosol | - | T24C12.3 | -
RC02484: deoxyuridine:orthophosphate 2-deoxy-D-ribosyltransferase | Phosphate + Deoxyuridine ⇌ 2-Deoxy-D-ribose 1-phosphate + Uracil | cytosol | - | K02D7.1 or ZK783.2 | -
RC03020: pseudouridine synthase | Uridine → Pseudouridine | cytosol | - | Y73B6BL.29 or W06H3.2 | -
RC03315: ATP:pseudouridine 5'-phosphotransferase; pseudouridine kinase | ATP + Pseudouridine → ADP + H+ + Pseudouridine 5-phosphate | cytosol | - | T24C12.3 | -
RC00965: orotidine-5-phosphate carboxy-lyase (UMP-forming) | H+ + orotidine-5-phosphate → CO2 + UMP | cytosol | - | R12E2.11 or T07C4.1 | -
RC02269: 5,6-Dihydrouracil amidohydrolase | H2O + 5,6-dihydrouracil ⇌ H+ + N-Carbamoyl-beta-alanine | cytosol | - | R06C7.3 or C47E12.8 | -
RC00905: N-Carbamoyl-beta-alanine amidohydrolase | 2 H+ + H2O + N-Carbamoyl-beta-alanine → CO2 + Ammonium + beta-Alanine | cytosol | - | F13H8.7 | -
RC00155: UDP phosphohydrolase | H2O + UDP → H+ + Phosphate + UMP | cytosol | - | (ZK563.7 or F08C6.6) or R07E4.4 or K08H10.4 | -
RC00156: ATP:UDP phosphotransferase | ATP + UDP ⇌ ADP + UTP | cytosol | - | R05G6.5 or Y48G8AL.15 or F25H2.5 | -
RC00662: Uridine triphosphate pyrophosphohydrolase | H2O + UTP → H+ + Diphosphate + UMP | cytosol | - | ZC395.7 | -
RC00571: UTP:ammonia ligase (ADP-forming) | ATP + Ammonium + UTP → ADP + 2 H+ + Phosphate + CTP | cytosol | - | cZK54.2 | -
RC00570: ATP:CDP phosphotransferase | ATP + CDP ⇌ ADP + CTP | cytosol | - | R05G6.5 or Y48G8AL.15 or F25H2.5 | -
RC00573: UTP:L-glutamine amido-ligase (ADP-forming) | ATP + H2O + L-Glutamine + UTP → ADP + 2 H+ + Phosphate + L-Glutamate + CTP | cytosol | - | cZK54.2 | -
RC00512: ATP:CMP phosphotransferase | ATP + CMP ⇌ ADP + CDP | cytosol | - | C29F7.3 or F40F8.1 | -
RC02024: 2-Deoxycytidine diphosphate:oxidized-thioredoxin 2-oxidoreductase | Reduced thioredoxin + CDP → H2O + Oxidized thioredoxin + dCDP | cytosol | - | T23G5.1 and C03C10.3 and (F19G12.2 or F58F9.1) | -
RC02326: ATP:dCDP phosphotransferase | ATP + dCDP ⇌ ADP + dCTP | cytosol | - | R05G6.5 or Y48G8AL.15 or F25H2.5 | -
RC01665: ATP:dCMP phosphotransferase | ATP + dCMP ⇌ ADP + dCDP | cytosol | - | C29F7.3 or F40F8.1 | -
RC02016: NADPH:oxidized-thioredoxin oxidoreductase | H+ + Nicotinamide adenine dinucleotide phosphate - reduced + Oxidized thioredoxin → Nicotinamide adenine dinucleotide phosphate + Reduced thioredoxin | cytosol | - | C06G3.7 | -
RC02018: 2-Deoxyuridine 5-diphosphate:oxidized-thioredoxin 2-oxidoreductase | Reduced thioredoxin + UDP → H2O + Oxidized thioredoxin + dUDP | cytosol | - | T23G5.1 and C03C10.3 and (F19G12.2 or F58F9.1) | -
RC02098: ATP:dUMP phosphotransferase | ATP + dUMP ⇌ ADP + dUDP | cytosol | - | R53.2 | -
RC02331: ATP:dUDP phosphotransferase | ATP + dUDP ⇌ ADP + dUTP | cytosol | - | R05G6.5 or Y48G8AL.15 or F25H2.5 | -
RC02100: dUTP nucleotidohydrolase | H2O + dUTP → H+ + Diphosphate + dUMP | cytosol | - | ZC395.7 or K07A1.2 | -
RC02101: 5,10-Methylenetetrahydrofolate:dUMP C-methyltransferase | dUMP + 5,10-Methylenetetrahydrofolate → 7,8-Dihydrofolate + dTMP | cytosol | - | Y110A7A.4 | -
RC02094: ATP:dTMP phosphotransferase | ATP + dTMP ⇌ ADP + dTDP | cytosol | - | R53.2 | -
RC02093: ATP:dTDP phosphotransferase | ATP + dTDP ⇌ ADP + dTTP | cytosol | - | R05G6.5 or Y48G8AL.15 or F25H2.5 | -
RC01569: Thymidylate 5-phosphohydrolase | H2O + dTMP → Phosphate + Thymidine | cytosol | - | F25B5.3 or Y10G11A.1 or Y71H10B.1 | -
RC01567: ATP:thymidine 5-phosphotransferase | ATP + Thymidine → ADP + H+ + dTMP | cytosol | - | Y43C5A.5 | -
RC02102: 2-Deoxyuridine 5-monophosphate phosphohydrolase | H2O + dUMP → Phosphate + Deoxyuridine | cytosol | - | F25B5.3 or Y10G11A.1 or Y71H10B.1 | -
RC02099: ATP:deoxyuridine 5-phosphotransferase | ATP + Deoxyuridine → ADP + H+ + dUMP | cytosol | - | Y43C5A.5 | -
RC00511: Cytidine-5-monophosphate phosphohydrolase | H2O + CMP → Phosphate + Cytidine | cytosol | - | F25B5.3 or Y10G11A.1 or Y71H10B.1 | -
RC00513: ATP:cytidine 5-phosphotransferase | ATP + Cytidine → ADP + H+ + CMP | cytosol | - | B0001.4 or F19B6.1 | -
RC01878: Cytidine aminohydrolase | H+ + H2O + Cytidine → Ammonium + Uridine | cytosol | - | C47D2.2 or F49E8.4 | -
RC01664: 2-Deoxycytidine 5-monophosphate phosphohydrolase | H2O + dCMP → Phosphate + Deoxycytidine | cytosol | - | F25B5.3 or Y10G11A.1 or Y71H10B.1 | -
RC02485: Deoxycytidine aminohydrolase | H+ + H2O + Deoxycytidine → Ammonium + Deoxyuridine | cytosol | - | C47D2.2 or F49E8.4 | -
RC01663: dCMP aminohydrolase | H+ + H2O + dCMP → Ammonium + dUMP | cytosol | - | ZK643.2 | -
RC01415: 5,6-Dihydrothymine:NADP+ oxidoreductase | Nicotinamide adenine dinucleotide phosphate + 5,6-Dihydrothymine ⇌ H+ + Nicotinamide adenine dinucleotide phosphate - reduced + Thymine | cytosol | - | C25F6.3 | -
RC03055: 5,6-Dihydrothymine amidohydrolase | H2O + 5,6-Dihydrothymine ⇌ H+ + 3-Ureidoisobutyrate | cytosol | - | R06C7.3 or C47E12.8 | -
RC04666: 3-Ureidoisobutyrate amidohydrolase | 2 H+ + H2O + 3-Ureidoisobutyrate → CO2 + Ammonium + D-3-Amino-isobutanoate | cytosol | - | F13H8.7 | -
RM02016: NADPH:oxidized-thioredoxin oxidoreductase | H+ + Nicotinamide adenine dinucleotide phosphate - reduced + Oxidized thioredoxin → Nicotinamide adenine dinucleotide phosphate + Reduced thioredoxin | mitochondrion | - | C06G3.7 | -
RC07641: hydrogen-carbonate:ammonia amido-ligase (ADP-forming, carbamate-phosphorylating) | 2 ATP + Ammonium + Bicarbonate → 2 ADP + 2 H+ + Phosphate + Carbamoyl phosphate | cytosol | - | D2085.1 | -
RC00287: UDP-glucose glucophosphohydrolase | H2O + UDPglucose → D-Glucose 1-phosphate + 2 H+ + UMP | cytosol | - | C27A7.1 or C27A7.3 | -
RM00513: ATP:cytidine 5-phosphotransferase | ATP + Cytidine → H+ + ADP + CMP | mitochondrion | - | F19B6.1 | -